Steroid biosynthesis in Microcystis aeruginosa (strain NIES-843)
Subsystem of Path2Models BMID000000141745, a genome-scale metabolic model of Microcystis aeruginosa (strain NIES-843). It holds 2 reactions and 2 genes.
The model assigns no subsystems; reactions are grouped by the KEGG pathway of their KEGG reaction, so a group may be only a fragment of its pathway. Arrows are two-way because the pipeline did not curate directions.

reaction | equation | compartment | EC | gene rule | PMID
MNXR59177_i: farnesyl-diphosphate:farnesyl-diphosphate farnesyltransferase | 2 Farnesyl diphosphate <=> diphosphate(3-) + presqualene diphosphate | intracellular | 2.5.1.-, 2.5.1.103, 2.5.1.21, 2.5.1.96 | MAE_33550 or MetaCyc_GHO8_3377_MONOMER | -
MNXR8602_i: presqualene-diphosphate diphosphate-lyase (reducing, squalene-forming) | H(+) + presqualene diphosphate + NADPH <=> diphosphate(3-) + squalene + NADP(+) | intracellular | 1.3.1.-, 1.3.1.96, 2.5.1.21 | MAE_33550 or MetaCyc_GHO8_3377_MONOMER | -

Genes: MAE_33550, MetaCyc_GHO8_3377_MONOMER